Organism: Bos taurus
Category: Metabolic

Steps:
1. NADH + Dihydroxyacetone phosphate + Hydrogen Ion => NAD + Glycerol 3-phosphate; catalyst: Glycerol-3-phosphate dehydrogenase [NAD(+)], cytoplasmic (GPD1)
2. Anteisoheneicosanoyl-CoA + Glycerol 3-phosphate => Coenzyme A + LPA(a-21:0/0:0); catalyst: Dihydroxyacetone phosphate acyltransferase (GNPAT)
3. Transport: LPA(a-21:0/0:0) [Mitochondrial Outer Membrane] => LPA(a-21:0/0:0) [Endoplasmic Reticulum Membrane]
4. Isononadecanoyl-CoA + LPA(a-21:0/0:0) => Coenzyme A + PA(a-21:0/i-19:0); catalyst: 1-acyl-sn-glycerol-3-phosphate acyltransferase alpha (AGPAT1)
5. Water + PA(a-21:0/i-19:0) => DG(a-21:0/i-19:0/0:0) + Phosphate; catalyst: Lipin 1 (LPIN1)
6. DG(a-21:0/i-19:0/0:0) + Isononadecanoyl-CoA => Coenzyme A + TG(a-21:0/i-19:0/i-19:0); catalyst: Diacylglycerol O-acyltransferase 1 (DGAT1)

Linked pathways:
Glycolysis via Dihydroxyacetone phosphate

Proteins:
Glycerol-3-phosphate dehydrogenase [NAD(+)], cytoplasmic (GPD1, Q5EA88); Dihydroxyacetone phosphate acyltransferase (GNPAT, A4IF87); Lipin 1 (LPIN1, E1BPE8); Diacylglycerol O-acyltransferase 1 (DGAT1, Q8MK44); 1-acyl-sn-glycerol-3-phosphate acyltransferase alpha (AGPAT1, Q95JH2)

Metabolites:
Anteisoheneicosanoyl-CoA; Coenzyme A; DG(a-21:0/i-19:0/0:0); Dihydroxyacetone phosphate; Glycerol 3-phosphate; Hydrogen Ion; Isononadecanoyl-CoA; LPA(a-21:0/0:0); NAD; NADH; PA(a-21:0/i-19:0); Phosphate; TG(a-21:0/i-19:0/i-19:0); Water

Description:
A triglyceride (TG, triacylglycerol, TAG, or triacylglyceride) is an ester derived from glycerol and three fatty acids. Triglycerides are the main constituents of body fat in humans and other animals, as well as vegetable fat. They are also present in the blood to enable the bidirectional transference of adipose fat and blood glucose from the liver, and are a major component of human skin oils (Wikipedia). De novo biosynthesis of triglycerides is also known as the phosphatidic acid pathway, and it is mainly associated with the liver and adipose tissue. All membrane-localized enzymes are coloured dark green in the image. First, dihydroxyacetone phosphate (or glycerone phosphate) from glycolysis is used by the cytosolic enzyme glycerol-3-phosphate dehydrogenase [NAD(+)] to synthesize sn-glycerol 3-phosphate. Second, the mitochondrial outer membrane enzyme glycerol-3-phosphate acyltransferase esterifies an acyl-group to the sn-1 position of sn-glycerol 3-phosphate to form 1-acyl-sn-glycerol 3-phosphate (lysophosphatidic acid or LPA). The next three steps are localized to the endoplasmic reticulum membrane. The enzyme 1-acyl-sn-glycerol-3-phosphate acyltransferase converts LPA into phosphatidic acid (1,2-diacyl-sn-glycerol 3-phosphate) by esterifying an acyl-group to the sn-2 position of the glycerol backbone. Next, magnesium-dependent phosphatidate phosphatase catalyzes the conversion of phosphatidic acid into diacylglycerol. Last, the enzyme diacylglycerol O-acyltransferase synthesizes triacylglycerol from diacylglycerol and a fatty acyl-CoA.

Pathway: De Novo Triacylglycerol Biosynthesis TG(a-21:0/i-19:0/i-19:0) (SMP0110652, PW111695)